Cardiolipin Biosynthesis CL(20:4(5Z,8Z,11Z,14Z)/18:4(6Z,9Z,12Z,15Z)/16:0/22:5(7Z,10Z,13Z,16Z,19Z)) (SMP0707419)

Organism: Rattus norvegicus
Category: Metabolite Pathway / Metabolic

Summary
Cardiolipin (CL) is an important component of the inner mitochondrial membrane where it constitutes about 20% of the total lipid composition. It is essential for the optimal function of numerous enzymes that are involved in mitochondrial energy metabolism (Wikipedia). Cardiolipin biosynthesis occurs mainly in the mitochondria, but there also exists an alternative synthesis route for CDP-diacylglycerol that takes place in the endoplasmic reticulum. This second route may supplement this pathway. All membrane-localized enzymes are coloured dark green in the image. First, dihydroxyacetone phosphate (or glycerone phosphate) from glycolysis is used by the cytosolic enzyme glycerol-3-phosphate dehydrogenase [NAD(+)] to synthesize sn-glycerol 3-phosphate. Second, the mitochondrial outer membrane enzyme glycerol-3-phosphate acyltransferase esterifies an acyl-group to the sn-1 position of sn-glycerol 3-phosphate to form 1-acyl-sn-glycerol 3-phosphate (lysophosphatidic acid or LPA). Third, the enzyme 1-acyl-sn-glycerol-3-phosphate acyltransferase converts LPA into phosphatidic acid (PA or 1,2-diacyl-sn-glycerol 3-phosphate) by esterifying an acyl-group to the sn-2 position of the glycerol backbone. PA is then transferred to the inner mitochondrial membrane to continue cardiolipin synthesis. Fourth, magnesium-dependent phosphatidate cytidylyltransferase catalyzes the conversion of PA into CDP-diacylglycerol. Fifth, CDP-diacylglycerol--glycerol-3-phosphate 3-phosphatidyltransferase synthesizes phosphatidylglycerophosphate (PGP). Sixth, phosphatidylglycerophosphatase and protein-tyrosine phosphatase dephosphorylates PGP to form phosphatidylglycerol (PG). Last, cardiolipin synthase catalyzes the synthesis of cardiolipin by transferring a phosphatidyl group from a second CDP-diacylglycerol to PG. It requires a divalent metal cation cofactor.

References
PMID 15057822, PMID 22673903, PMID 15489334, PMID 15632090